I48 (AGStecher/OMM12-Resource): glycerophosphodiester degradation
Organism: Bacteroides caecimuris
7 reactions.

- Glycerol-3-phosphate + Menaquinone 7 => Glycerone-phosphate + mql7 in the cytosol. glycerol-3-phosphate dehydrogenase (menaquinone 7) (EC 1.1.5.3), no gene assigned.
- Glycerol-3-phosphate + Ubiquinone-8 => Glycerone-phosphate + Ubiquinol-8 in the cytosol. sn-glycerol 3-phosphate:ubiquinone-8 oxidoreductase (EC 1.1.5.3), no gene assigned.
- Glycerol-3-phosphate + Menaquinone 8 => Glycerone-phosphate + Menaquinol 8 in the cytosol. glycerol-3-phosphate dehydrogenase (menaquinone-8) (EC 1.1.5.3), no gene assigned.
- Glycerol-3-phosphate + 2-Demethylmenaquinone 8 => Glycerone-phosphate + 2-Demethylmenaquinol 8 in the cytosol. anaerobic glycerol-3-phosphate dehydrogenase (EC 1.1.5.3), no gene assigned.
- Glycerol-3-phosphate + methylmenaquinone 7 => Glycerone-phosphate + methymenaquinol 7 in the cytosol. glycerol-3-phosphate dehydrogenase (methylmenaquinone 7) (EC 1.1.5.3), no gene assigned.
- Glycerol-3-phosphate + Q => Glycerone-phosphate + QH2 in the cytosol. sn-glycerol 3-phosphate:ubiquinone oxidoreductase (EC 1.1.5.3), no gene assigned.
- Glycerol-3-phosphate + Chinone => Glycerone-phosphate + Quinol in the cytosol. sn-glycerol 3-phosphate:quinone oxidoreductase (EC 1.1.5.3), no gene assigned.